Rectum.out.p_ctg.gfa.seq.fa.len.circular.fa.090 (ParkinsonLab/ChickenGIT_modeling): thiazole component of thiamine diphosphate biosynthesis II
Organism: an organism or community that the file does not name
3 reactions and 2 genes.

- H+ + Pyruvate + Glyceraldehyde3-phosphate => CO2 + 1-deoxy-D-xylulose5-phosphate in the cytosol. 1-Deoxy-D-xylulose-5-phosphate pyruvate-lyase (carboxylating) (EC 2.2.1.7, 4.1.3.37), encoded by Rectum_out_p_ctg_gfa_seq_fa_len_circular_1153244_1151487.
- L-Cysteine + a [ThiI sulfur-carrier protein]-L-cysteine => L-Alanine + a ThiI persulfide in the cytosol. RXN-9787 (EC 2.8.1.7), encoded by Rectum_out_p_ctg_gfa_seq_fa_len_circular_10575_9532.
- a ThiI persulfide + Adenylated-ThiS-Proteins + 2 Reducedferredoxin => AMP + a [ThiI sulfur-carrier protein]-L-cysteine + C-terminal Gly-NH-CH(2)-C(O)SH residue + 2 Oxidizedferredoxin in the cytosol. RXN-9788 (EC 2.8.1.7), encoded by Rectum_out_p_ctg_gfa_seq_fa_len_circular_10575_9532.

Genes: Rectum_out_p_ctg_gfa_seq_fa_len_circular_1153244_1151487, Rectum_out_p_ctg_gfa_seq_fa_len_circular_10575_9532